Glutathione metabolism in Bacillus cereus HuA2 3
Subsystem of AGORA2 Bacillus cereus HuA2 3, a genome-scale metabolic model of Bacillus cereus HuA2 3, version 2.01. It holds 9 reactions and 15 genes.

- L-cysteinylglycine + H2O → L-cysteine + Glycine in the cytosol. Alanyl Aminopeptidase (Cys-Gly) (EC 3.4.11.1, 3.4.11.2, 3.4.11.23, 3.4.13.-, 3.4.13.18), encoded by (IG5_RS03455 or WP_000628451.1 or IG5_RS12130 or IG5_RS02095) or IG5_RS00135 or (IG5_RS25125 or IG5_RS23485) or IG5_RS16370.
- ATP + L-cysteine + L-glutamate → ADP + gamma-L-Glutamyl-L-cysteine + H+ + phosphate in the cytosol. Gamma-Glutamylcysteine Synthetase (EC 6.3.2.2), no gene assigned.
- ATP + gamma-L-Glutamyl-L-cysteine + Glycine → ADP + Reduced glutathione + H+ + phosphate in the cytosol. Glutathione Synthetase (EC 6.3.2.3), no gene assigned.
- CoA + Reduced glutathione + NADP+ ⇌ CoA-glutathione + NADPH in the cytosol. glutathione:NADP+ oxidoreductase (CoA-acylating), encoded by IG5_RS08445 or WP_000087575.1.
- 15(S)-HPETE(1-) + 2 Reduced glutathione ⇌ Oxidized glutathione + H2O + (15S)-15-Hydroxy-5,8,11-cis-13-trans-eicosatetraenoate in the cytosol. Glutathione: 15-HPETE oxidoreductase, encoded by WP_000127913.1.
- 2 Reduced glutathione + Hydrogen peroxide → Oxidized glutathione + 2 H2O in the cytosol. Glutathione Peroxidase (EC 1.11.1.9), encoded by WP_000127913.1 or WP_000127913.1.
- 5-oxoprolinate + ATP + 2 H2O → ADP + L-glutamate + H+ + phosphate in the cytosol. 5-Oxoproline Amidohydrolase (ATP-Hydrolysing) (Ir) (EC 3.5.2.9), encoded by WP_001209829.1 or IG5_RS02145.
- L-cysteinylglycine + L-glutamate → Reduced glutathione + H2O in the cytosol. Gamma-glutamyltransferase (EC 2.3.2.2), no gene assigned.
- N1,N8-Bis(glutathionyl)spermidine + Hydroperoxide ⇌ H2O + ROH + Trypanothione disulfide in the cytosol. trypanothione:hydroperoxide oxidoreductase, encoded by WP_000924420.1 or WP_000633719.1.

Genes: IG5_RS03455, WP_000628451.1, IG5_RS12130, IG5_RS02095, IG5_RS00135, IG5_RS25125, IG5_RS23485, IG5_RS16370, IG5_RS08445, WP_000087575.1, WP_000127913.1, WP_001209829.1, IG5_RS02145, WP_000924420.1, WP_000633719.1